One subsystem of KBase model GCF_000287335.1, a genome-scale metabolic model of secondary endosymbiont of Ctenarytaina eucalypti: 8 reactions and 6 genes.
The model file names no subsystems; reactions are grouped by the subsystem or pathway that their identifiers have in BiGG, VMH, KEGG or MetaCyc, so a group may be only a fragment of its pathway.

reaction | equation | compartment | EC | gene rule | PMID
pyridoxine 5'-phosphate synthase | 1-deoxy-D-xylulose5-phosphate + 3-Amino-2-oxopropyl phosphate => 2 H2O + Phosphate + H+ + Pyridoxine phosphate | cytosol | 2.6.99.2 | A359_RS03320 | -
Pyridoxine 5-phosphate:oxygen oxidoreductase (deaminating) | O2 + Pyridoxine phosphate => Pyridoxal phosphate + H2O2 | cytosol | 1.4.3.5 | A359_RS00855 | -
D-erythrose 4-phosphate:NAD+ oxidoreductase | H2O + NAD + D-Erythrose4-phosphate => NADH + 2 H+ + 4-Phosphoerythronate | cytosol | 1.2.1.72 | A359_RS01860 | -
4-phospho-D-erythronate:NAD+ 2-oxidoreductase | NAD + 4-Phosphoerythronate <=> NADH + H+ + 2-Oxo-3-hydroxy-4-phosphobutanoate | cytosol | 1.1.1.290 | A359_RS02940 | -
O-Phospho-4-hydroxy-L-threonine:2-oxoglutarate aminotransferase | 2-Oxoglutarate + 4-(Phosphonooxy)-threonine <=> L-Glutamate + 2-Oxo-3-hydroxy-4-phosphobutanoate | cytosol | 2.6.1.52 | A359_RS00565 | -
Pyridoxamine-5'-phosphate:oxygen oxidoreductase (deaminating) | H2O + O2 + Pyridoxamine phosphate => NH3 + Pyridoxal phosphate + H2O2 | cytosol | 1.4.3.5 | A359_RS00855 | -
NAD-dependent threonine 4-phosphate dehydrogenase | NAD + 4-(Phosphonooxy)-threonine <=> NADH + H+ + 2-Amino-3-oxo-4-phosphonooxybutyrate | cytosol | 1.1.1.262 | A359_RS02280 | -
Pyridoxal 5-phosphate synthase | L-Glutamine + Glyceraldehyde3-phosphate + D-Ribulose5-phosphate => 3 H2O + Phosphate + Pyridoxal phosphate + L-Glutamate + H+ | cytosol | - | - | -

Genes: A359_RS03320, A359_RS01860, A359_RS00855, A359_RS02280, A359_RS02940, A359_RS00565

Subsystem: Vitamin B6 metabolism